Alanine and aspartate metabolism in Parabacteroides sp HGS0025
Subsystem of AGORA2 Parabacteroides sp HGS0025, a genome-scale metabolic model of Parabacteroides sp HGS0025, version 2.01. It holds 11 reactions and 19 genes.
Reactions are grouped by the subsystem they have in other AGORA2 strains.

1. D-alanine--D-alanine ligase (EC 6.3.2.4)
   2 D-alanine + ATP → ADP + D-Alanyl-D-alanine + H+ + phosphate  (cytoplasm)
   Genes: HMPREF1212_RS00475

2. Alanine dehydrogenase (EC 1.4.1.1)
   L-alanine + H2O + NAD+ ⇌ H+ + NADH + Ammonium + Pyruvate  (cytoplasm)
   Genes: HMPREF1212_RS20100 or HMPREF1212_RS15955

3. Alanine Racemase, EC 5.1.1.1
   L-alanine ⇌ D-alanine  (cytoplasm)
   Genes: HMPREF1212_RS18875

4. Argininosuccinate Lyase, EC 4.3.2.1
   N(omega)-(L-Arginino)succinate ⇌ L-arginine + Fumarate  (cytoplasm)
   Genes: HMPREF1212_RS02140

5. Argininosuccinate Synthase, EC 6.3.4.5
   L-aspartate + ATP + L-citrulline → AMP + N(omega)-(L-Arginino)succinate + H+ + Diphosphate  (cytoplasm)
   Genes: HMPREF1212_RS17005

6. Asparagine Synthase (Glutamine-Hydrolysing), EC 6.3.5.4
   L-aspartate + ATP + L-glutamine + H2O → AMP + L-asparagine + L-glutamate + H+ + Diphosphate  (cytoplasm)
   Genes: HMPREF1212_RS12135 or HMPREF1212_RS14410

7. L-Asparagine Amidohydrolase / Cyanoamino Acid Metabolism / Nitrogen Metabolism Ec:3.5.1.1 Ec:3.5.1.38
   L-asparagine + H2O → L-aspartate + Ammonium  (cytoplasm)
   Genes: HMPREF1212_RS07035

8. asparagine synthetase, EC 6.3.1.1
   L-aspartate + ATP + Ammonium → AMP + L-asparagine + H+ + Diphosphate  (cytoplasm)
   Genes: HMPREF1212_RS02300 or HMPREF1212_RS14445

9. L-aspartate 4-carboxy-lyase (L-alanine-forming), EC 4.1.1.12
   L-aspartate + H+ ⇌ L-alanine + CO2  (cytoplasm)
   Genes: HMPREF1212_RS09465

10. L-aspartase, EC 4.3.1.1
   L-aspartate → Fumarate + Ammonium  (cytoplasm)
   Genes: HMPREF1212_RS19625

11. Aspartate Transaminase, EC 2.6.1.1
   2-Oxoglutarate + L-aspartate ⇌ L-glutamate + Oxaloacetate  (cytoplasm)
   Genes: HMPREF1212_RS16890 or HMPREF1212_RS01250 or HMPREF1212_RS12545 or HMPREF1212_RS14815 or HMPREF1212_RS06775 or HMPREF1212_RS15030 or HMPREF1212_RS14815